A KEGG organism pathway
Organism: Bradyrhizobium genosp. L (Prokaryotes > Bacteria > Alphaproteobacteria > Bradyrhizobium) (part 4 of 9)
Projected from a reference pathway through KEGG orthologs, so not all of it need apply to this organism.

## Reaction sequence 54 (genes listed for only part of it)
4. Cobalt-sirohydrochlorin <=> Cobalt-factor III. Cobalt-sirohydrochlorin + S-Adenosyl-L-methionine <=> Cobalt-factor III + S-Adenosyl-L-homocysteine (R05808, EC 2.1.1.151). Catalysed by precorrin-2/cobalt-factor-2 C20-methyltransferase: IC762_13550.
5. Cobalt-factor III <=> Cobalt-precorrin 4. S-Adenosyl-L-methionine + Cobalt-factor III + Reduced acceptor <=> S-Adenosyl-L-homocysteine + Cobalt-precorrin 4 + Acceptor (R11580, EC 2.1.1.272). Catalysed by precorrin-3B C17-methyltransferase / cobalt-factor III methyltransferase: cobJ.
6. Cobalt-precorrin 4 <=> Cobalt-precorrin 5A. Cobalt-precorrin 4 + S-Adenosyl-L-methionine <=> Cobalt-precorrin 5A + S-Adenosyl-L-homocysteine (R05810, EC 2.1.1.271). Catalysed by precorrin-4/cobalt-precorrin-4 C11-methyltransferase: cobM.
7. Cobalt-precorrin 5A <=> Cobalt-precorrin 5B. Cobalt-precorrin 5A + H2O <=> Cobalt-precorrin 5B + Acetaldehyde (R07772, EC 3.7.1.12). Catalysed by cobalt-precorrin 5A hydrolase: IC762_13570.
8. Cobalt-precorrin 5B <=> Cobalt-precorrin 6. Reaction R07773. No gene is listed for this step.
9. Cobalt-precorrin 6 <=> Cobalt-dihydro-precorrin 6. Cobalt-precorrin 6 + NADH + H+ <=> Cobalt-dihydro-precorrin 6 + NAD+ (R05812, EC 1.3.1.106). Catalysed by precorrin-6A/cobalt-precorrin-6A reductase: IC762_13560.
10. Cobalt-dihydro-precorrin 6 <=> Cobalt-precorrin 7. Cobalt-dihydro-precorrin 6 + S-Adenosyl-L-methionine <=> Cobalt-precorrin 7 + S-Adenosyl-L-homocysteine + CO2 (R07774, EC 2.1.1.196). Catalysed by precorrin-6B C5,15-methyltransferase / cobalt-precorrin-6B C5,C15-methyltransferase: cbiE.
11. Cobalt-precorrin 7 <=> Cobalt-precorrin 8. Cobalt-precorrin 7 + S-Adenosyl-L-methionine <=> Cobalt-precorrin 8 + S-Adenosyl-L-homocysteine (R07775, EC 2.1.1.289). Catalysed by precorrin-6B C5,15-methyltransferase / cobalt-precorrin-6B C5,C15-methyltransferase: cbiE.
12. Cobalt-precorrin 8 <=> Cobyrinate (R05814, EC 5.4.99.60). Catalysed by precorrin-8X/cobalt-precorrin-8 methylmutase: IC762_13545.
13. Cobyrinate <=> Cob(II)yrinate a,c diamide. Cobyrinate + 2 L-Glutamine + 2 ATP + 2 H2O <=> Cob(II)yrinate a,c diamide + 2 L-Glutamate + 2 ADP + 2 Orthophosphate (R05815, EC 6.3.5.11). Catalysed by cobyrinic acid a,c-diamide synthase: IC762_13580.

## Reaction sequence 55 (genes listed for only part of it)
1. D-Ribulose 1,5-bisphosphate <=> 2-Phosphoglycolate + 3-Phospho-D-glycerate. D-Ribulose 1,5-bisphosphate + Oxygen <=> 3-Phospho-D-glycerate + 2-Phosphoglycolate (R03140, EC 4.1.1.39). Catalysed by ribulose-bisphosphate carboxylase large chain: IC762_13390; ribulose-bisphosphate carboxylase small chain: IC762_13395.
2. 2-Phosphoglycolate <=> Glycolate. 2-Phosphoglycolate + H2O <=> Glycolate + Orthophosphate (R01334, EC 3.1.3.18). Catalysed by phosphoglycolate phosphatase: IC762_14465, IC762_27155.
3. Glycolate + Oxygen <=> Glyoxylate + Hydrogen peroxide (R00475, EC 1.1.3.15). Catalysed by glycolate dehydrogenase FAD-linked subunit: IC762_06340; glycolate dehydrogenase FAD-binding subunit: IC762_06360; glycolate dehydrogenase iron-sulfur subunit: glcF (IC762_06365).
4. Hydrogen peroxide => Oxygen. Reaction R00009. No gene is listed for this step.
5. From the product of step 3: Glyoxylate + L-Glutamate <=> 2-Oxoglutarate + Glycine. Glycine + 2-Oxoglutarate <=> Glyoxylate + L-Glutamate (R00372, EC 2.6.1.44, 2.6.1.-). Catalysed by alanine-glyoxylate transaminase / serine-glyoxylate transaminase / serine-pyruvate transaminase: IC762_02370, IC762_25180, IC762_25190; 2-aminoadipate transaminase: IC762_09435.
- Alternative to step 5: Glyoxylate <=> Glycine. L-Alanine + Glyoxylate <=> Pyruvate + Glycine (R00369, EC 2.6.1.44, 2.6.1.-). Catalysed by alanine-glyoxylate transaminase / serine-glyoxylate transaminase / serine-pyruvate transaminase: IC762_02370, IC762_25180, IC762_25190; 2-aminoadipate transaminase: IC762_09435.
6. Glycine <=> L-Serine. 5,10-Methylenetetrahydrofolate + Glycine + H2O <=> Tetrahydrofolate + L-Serine (R00945, EC 2.1.2.1). Catalysed by glycine hydroxymethyltransferase: IC762_20550.
7. L-Serine + Glyoxylate <=> Hydroxypyruvate + Glycine (R00588, EC 2.6.1.45). Catalysed by alanine-glyoxylate transaminase / serine-glyoxylate transaminase / serine-pyruvate transaminase: IC762_02370, IC762_25180, IC762_25190.
8. Hydroxypyruvate <=> D-Glycerate. D-Glycerate + NAD+ <=> Hydroxypyruvate + NADH + H+ (R01388, EC 1.1.1.26, 1.1.1.81). Catalysed by glyoxylate reductase: IC762_00275; glyoxylate/hydroxypyruvate reductase: IC762_05340, IC762_08055. Alternatively: D-Glycerate + NADP+ <=> Hydroxypyruvate + NADPH + H+ (R01392, EC 1.1.1.79, 1.1.1.81). Catalysed by glyoxylate/hydroxypyruvate reductase: IC762_05340, IC762_08055.
9. D-Glycerate <=> 3-Phospho-D-glycerate. Reaction R01514. No gene is listed for this step.
10. From the product of step 7: Glycine <=> Ammonia. Reaction R01221 (gcvP, IC762_01965, lpdA, gcvT, gcvH), as in step 4 of reaction sequence 32.

## Reaction sequence 56 (genes listed for only part of it)
1. UDP-N-acetyl-alpha-D-glucosamine <=> UDP-3-O-(3-hydroxytetradecanoyl)-N-acetylglucosamine. (3R)-3-Hydroxytetradecanoyl-[acyl-carrier protein] + UDP-N-acetyl-alpha-D-glucosamine <=> Acyl-carrier protein + UDP-3-O-(3-hydroxytetradecanoyl)-N-acetylglucosamine (R04567, EC 2.3.1.129). Catalysed by UDP-N-acetylglucosamine acyltransferase: lpxA (IC762_19755).
2. UDP-3-O-(3-hydroxytetradecanoyl)-N-acetylglucosamine <=> UDP-3-O-(3-hydroxytetradecanoyl)-D-glucosamine. UDP-3-O-(3-hydroxytetradecanoyl)-N-acetylglucosamine + H2O <=> UDP-3-O-(3-hydroxytetradecanoyl)-D-glucosamine + Acetate (R04587, EC 3.5.1.108). Catalysed by UDP-3-O-[3-hydroxymyristoyl] N-acetylglucosamine deacetylase: IC762_26710.
3. UDP-3-O-(3-hydroxytetradecanoyl)-D-glucosamine <=> UDP-2,3-bis(3-hydroxytetradecanoyl)glucosamine. UDP-3-O-(3-hydroxytetradecanoyl)-D-glucosamine + (3R)-3-Hydroxytetradecanoyl-[acyl-carrier protein] <=> UDP-2,3-bis(3-hydroxytetradecanoyl)glucosamine + Acyl-carrier protein (R04550, EC 2.3.1.191). Catalysed by UDP-3-O-[3-hydroxymyristoyl] glucosamine N-acyltransferase: lpxD (IC762_19765).
4. UDP-2,3-bis(3-hydroxytetradecanoyl)glucosamine <=> Lipid X. UDP-2,3-bis(3-hydroxytetradecanoyl)glucosamine + H2O <=> UMP + Lipid X (R04549, EC 3.6.1.54). Catalysed by UDP-2,3-diacylglucosamine hydrolase: lpxI (IC762_19750).
5. UDP-2,3-bis(3-hydroxytetradecanoyl)glucosamine + Lipid X <=> Lipid A disaccharide. UDP-2,3-bis(3-hydroxytetradecanoyl)glucosamine + Lipid X <=> UDP + Lipid A disaccharide (R04606, EC 2.4.1.182). Catalysed by lipid-A-disaccharide synthase: lpxB (IC762_19745).
6. Lipid A disaccharide <=> 2,3,2'3'-Tetrakis(3-hydroxytetradecanoyl)-D-glucosaminyl-1,6-beta-D-glucosamine 1,4'-bisphosphate. ATP + Lipid A disaccharide <=> ADP + 2,3,2'3'-Tetrakis(3-hydroxytetradecanoyl)-D-glucosaminyl-1,6-beta-D-glucosamine 1,4'-bisphosphate (R04657, EC 2.7.1.130). Catalysed by tetraacyldisaccharide 4'-kinase: IC762_06555.
7. 2,3,2'3'-Tetrakis(3-hydroxytetradecanoyl)-D-glucosaminyl-1,6-beta-D-glucosamine 1,4'-bisphosphate <=> 3-Deoxy-D-manno-octulosonyl-lipid IV(A). 2,3,2'3'-Tetrakis(3-hydroxytetradecanoyl)-D-glucosaminyl-1,6-beta-D-glucosamine 1,4'-bisphosphate + CMP-3-deoxy-D-manno-octulosonate <=> 3-Deoxy-D-manno-octulosonyl-lipid IV(A) + CMP (R04658, EC 2.4.99.12). Catalysed by 3-deoxy-D-manno-octulosonic-acid transferase: IC762_06550.
8. 3-Deoxy-D-manno-octulosonyl-lipid IV(A) <=> KDO2-lipid IVA. 3-Deoxy-D-manno-octulosonyl-lipid IV(A) + CMP-3-deoxy-D-manno-octulosonate <=> KDO2-lipid IVA + CMP (R05074, EC 2.4.99.13). Catalysed by 3-deoxy-D-manno-octulosonic-acid transferase: IC762_06550.
9. KDO2-lipid IVA <=> Lauroyl-KDO2-lipid IV(A). Dodecanoyl-[acyl-carrier protein] + KDO2-lipid IVA <=> Lauroyl-KDO2-lipid IV(A) + Acyl-carrier protein (R05146, EC 2.3.1.241). Catalysed by Kdo2-lipid IVA lauroyltransferase/acyltransferase: IC762_14795.
10. Lauroyl-KDO2-lipid IV(A) <=> KDO2-lipid A. Reaction R05075. No gene is listed for this step.

## Reaction sequence 57 (genes listed for only part of it)
1. L-Aspartate <=> 4-Phospho-L-aspartate. Reaction R00480 (IC762_03060), as in step 1 of reaction sequence 11.
2. 4-Phospho-L-aspartate <=> L-Aspartate 4-semialdehyde. Reaction R02291 (IC762_01670, IC762_19015), as in step 2 of reaction sequence 11.
3. L-Aspartate 4-semialdehyde <=> L-Homoserine. Reaction R01773 (IC762_17115), as in step 3 of reaction sequence 21. Alternatively: Reaction R01775 (IC762_17115), as in step 3 of reaction sequence 21.
4. L-Homoserine <=> O-Succinyl-L-homoserine. Succinyl-CoA + L-Homoserine <=> CoA + O-Succinyl-L-homoserine (R01777, EC 2.3.1.46). Catalysed by homoserine O-acetyltransferase/O-succinyltransferase: IC762_07230, IC762_08015, IC762_08975, IC762_13745, IC762_31530.
5. O-Succinyl-L-homoserine <=> L-Cystathionine. Reaction R03260. No gene is listed for this step.
6. From the product of step 3: L-Homoserine <=> O-Phospho-L-homoserine. Reaction R01771 (IC762_04360), as in step 4 of reaction sequence 21.
7. O-Phospho-L-homoserine <=> L-Cystathionine. Reaction R13363. No gene is listed for this step.
8. L-Cystathionine <=> L-Homocysteine. L-Cystathionine + H2O <=> L-Homocysteine + Ammonia + Pyruvate (R01286, EC 4.4.1.13). Catalysed by cysteine-S-conjugate beta-lyase: metC (IC762_18130).
9. L-Homocysteine <=> L-Methionine. 5-Methyltetrahydrofolate + L-Homocysteine <=> Tetrahydrofolate + L-Methionine (R00946, EC 2.1.1.13). Catalysed by 5-methyltetrahydrofolate--homocysteine methyltransferase: metH (IC762_32345). Alternatively: 5-Methyltetrahydropteroyltri-L-glutamate + L-Homocysteine <=> Tetrahydropteroyltri-L-glutamate + L-Methionine (R04405, EC 2.1.1.14). Catalysed by 5-methyltetrahydropteroyltriglutamate--homocysteine methyltransferase: IC762_23070.

## Reaction sequence 58 (genes listed for only part of it)
1. L-Glutamate <=> L-Glutamyl-tRNA(Glu). tRNA(Glu) + L-Glutamate + ATP <=> L-Glutamyl-tRNA(Glu) + Diphosphate + AMP (R05578, EC 6.1.1.17). Catalysed by glutamyl-tRNA synthetase: IC762_19725.
2. L-Glutamyl-tRNA(Glu) <=> (S)-4-Amino-5-oxopentanoate. Reaction R04109. No gene is listed for this step.
3. (S)-4-Amino-5-oxopentanoate <=> 5-Aminolevulinate. 5-Aminolevulinate <=> (S)-4-Amino-5-oxopentanoate (R02272, EC 5.4.3.8). Catalysed by glutamate-1-semialdehyde 2,1-aminomutase: IC762_24825, IC762_26950.
4. 5-Aminolevulinate <=> Porphobilinogen. 2 5-Aminolevulinate <=> Porphobilinogen + 2 H2O (R00036, EC 4.2.1.24). Catalysed by porphobilinogen synthase: hemB (IC762_20585).
5. Porphobilinogen <=> Hydroxymethylbilane. 4 Porphobilinogen + H2O <=> Hydroxymethylbilane + 4 Ammonia (R00084, EC 2.5.1.61). Catalysed by hydroxymethylbilane synthase: hemC (IC762_09290).
6. Hydroxymethylbilane <=> Uroporphyrinogen III. Hydroxymethylbilane <=> Uroporphyrinogen III + H2O (R03165, EC 4.2.1.75). Catalysed by uroporphyrinogen-III synthase: IC762_01310, IC762_24725.
7. Uroporphyrinogen III <=> Coproporphyrinogen III. Uroporphyrinogen III <=> Coproporphyrinogen III + 4 CO2 (R03197, EC 4.1.1.37). Catalysed by uroporphyrinogen decarboxylase: IC762_08220.
8. Coproporphyrinogen III <=> Protoporphyrinogen IX. Coproporphyrinogen III + Oxygen <=> Protoporphyrinogen IX + 2 CO2 + 2 H2O (R03220, EC 1.3.3.3). Catalysed by coproporphyrinogen III oxidase: hemF (IC762_08645).
9. Protoporphyrinogen IX <=> Protoporphyrin. Protoporphyrinogen IX + 3 Acceptor <=> Protoporphyrin + 3 Reduced acceptor (R12605, EC 1.3.99.-). Catalysed by protoporphyrinogen IX oxidase: hemJ (IC762_00970).
10. Protoporphyrin <=> Heme. Protoporphyrin + Fe2+ <=> Heme + 2 H+ (R00310, EC 4.98.1.1). Catalysed by protoporphyrin/coproporphyrin ferrochelatase: IC762_05560.

## Reaction sequence 59 (genes listed for only part of it)
1. GTP <=> 2,5-Diamino-6-(5-phospho-D-ribosylamino)pyrimidin-4(3H)-one. GTP + 4 H2O <=> Formate + 2,5-Diamino-6-(5-phospho-D-ribosylamino)pyrimidin-4(3H)-one + 2 Orthophosphate (R00425, EC 3.5.4.25). Catalysed by 3,4-dihydroxy 2-butanone 4-phosphate synthase / GTP cyclohydrolase II: ribB (IC762_04820), ribB (IC762_09450).
2. 2,5-Diamino-6-(5-phospho-D-ribosylamino)pyrimidin-4(3H)-one <=> 5-Amino-6-(5'-phosphoribosylamino)uracil. 2,5-Diamino-6-(5-phospho-D-ribosylamino)pyrimidin-4(3H)-one + H2O <=> 5-Amino-6-(5'-phosphoribosylamino)uracil + Ammonia (R03459, EC 3.5.4.26). Catalysed by diaminohydroxyphosphoribosylaminopyrimidine deaminase / 5-amino-6-(5-phosphoribosylamino)uracil reductase: ribD (IC762_20540).
3. 5-Amino-6-(5'-phosphoribosylamino)uracil <=> 5-Amino-6-(5'-phospho-D-ribitylamino)uracil. 5-Amino-6-(5'-phospho-D-ribitylamino)uracil + NADP+ <=> 5-Amino-6-(5'-phosphoribosylamino)uracil + NADPH + H+ (R03458, EC 1.1.1.193). Catalysed by diaminohydroxyphosphoribosylaminopyrimidine deaminase / 5-amino-6-(5-phosphoribosylamino)uracil reductase: ribD.
4. 5-Amino-6-(5'-phospho-D-ribitylamino)uracil <=> 5-Amino-6-(1-D-ribitylamino)uracil. Reaction R07280. No gene is listed for this step.
5. New starting compound: D-Ribulose 5-phosphate <=> L-3,4-Dihydroxybutan-2-one 4-phosphate. D-Ribulose 5-phosphate <=> L-3,4-Dihydroxybutan-2-one 4-phosphate + Formate (R07281, EC 4.1.99.12). Catalysed by 3,4-dihydroxy 2-butanone 4-phosphate synthase / GTP cyclohydrolase II: ribB.
6. 5-Amino-6-(1-D-ribitylamino)uracil + L-3,4-Dihydroxybutan-2-one 4-phosphate <=> 6,7-Dimethyl-8-(D-ribityl)lumazine. 5-Amino-6-(1-D-ribitylamino)uracil + L-3,4-Dihydroxybutan-2-one 4-phosphate <=> 6,7-Dimethyl-8-(D-ribityl)lumazine + 2 H2O + Orthophosphate (R04457, EC 2.5.1.78). Catalysed by 6,7-dimethyl-8-ribityllumazine synthase: IC762_06810, IC762_20530.
7. 6,7-Dimethyl-8-(D-ribityl)lumazine <=> Riboflavin. 2 6,7-Dimethyl-8-(D-ribityl)lumazine <=> Riboflavin + 5-Amino-6-(1-D-ribitylamino)uracil (R00066, EC 2.5.1.9). Catalysed by riboflavin synthase: IC762_20535.
8. Riboflavin <=> FMN. ATP + Riboflavin <=> ADP + FMN (R00549, EC 2.7.1.26). Catalysed by riboflavin kinase / FMN adenylyltransferase: IC762_06685, IC762_14360.
9. FMN <=> FAD. ATP + FMN <=> Diphosphate + FAD (R00161, EC 2.7.7.2). Catalysed by riboflavin kinase / FMN adenylyltransferase: IC762_06685, IC762_14360.

## Reaction sequence 60
1. ADP <=> dADP. dADP + Thioredoxin disulfide + H2O <=> Thioredoxin + ADP (R02017, EC 1.17.4.1). Catalysed by ribonucleoside-diphosphate reductase alpha chain: IC762_16640.
2. dADP <=> dATP. ATP + dADP <=> ADP + dATP (R01137, EC 2.7.4.6). Catalysed by nucleoside-diphosphate kinase: ndk.
3. New starting compound: GDP <=> dGDP. dGDP + Thioredoxin disulfide + H2O <=> GDP + Thioredoxin (R02019, EC 1.17.4.1). Catalysed by ribonucleoside-diphosphate reductase alpha chain: IC762_16640.
4. dGDP <=> dGTP. ATP + dGDP <=> ADP + dGTP (R01857, EC 2.7.4.6). Catalysed by nucleoside-diphosphate kinase: ndk.
5. New starting compound: CDP <=> dCDP. dCDP + Thioredoxin disulfide + H2O <=> Thioredoxin + CDP (R02024, EC 1.17.4.1). Catalysed by ribonucleoside-diphosphate reductase alpha chain: IC762_16640.
6. dCDP <=> dCTP. ATP + dCDP <=> ADP + dCTP (R02326, EC 2.7.4.6). Catalysed by nucleoside-diphosphate kinase: ndk.
7. New starting compound: UDP <=> dUDP. dUDP + Thioredoxin disulfide + H2O <=> Thioredoxin + UDP (R02018, EC 1.17.4.1). Catalysed by ribonucleoside-diphosphate reductase alpha chain: IC762_16640.
8. dUDP <=> dUTP. ATP + dUDP <=> ADP + dUTP (R02331, EC 2.7.4.6). Catalysed by nucleoside-diphosphate kinase: ndk.

## Reaction sequence 61 (genes listed for only part of it)
1. D-Glyceraldehyde 3-phosphate + Pyruvate <=> 1-Deoxy-D-xylulose 5-phosphate. Pyruvate + D-Glyceraldehyde 3-phosphate <=> 1-Deoxy-D-xylulose 5-phosphate + CO2 (R05636, EC 2.2.1.7). Catalysed by 1-deoxy-D-xylulose-5-phosphate synthase: dxs (IC762_09570).
2. 1-Deoxy-D-xylulose 5-phosphate <=> 2-C-Methyl-D-erythritol 4-phosphate. 2-C-Methyl-D-erythritol 4-phosphate + NADP+ <=> 1-Deoxy-D-xylulose 5-phosphate + NADPH + H+ (R05688, EC 1.1.1.267). Catalysed by 1-deoxy-D-xylulose-5-phosphate reductoisomerase: IC762_19780.
3. 2-C-Methyl-D-erythritol 4-phosphate <=> 4-(Cytidine 5'-diphospho)-2-C-methyl-D-erythritol. 2-C-Methyl-D-erythritol 4-phosphate + CTP <=> 4-(Cytidine 5'-diphospho)-2-C-methyl-D-erythritol + Diphosphate (R05633, EC 2.7.7.60). Catalysed by 2-C-methyl-D-erythritol 4-phosphate cytidylyltransferase / 2-C-methyl-D-erythritol 2,4-cyclodiphosphate synthase: IC762_18295.
4. 4-(Cytidine 5'-diphospho)-2-C-methyl-D-erythritol <=> 2-Phospho-4-(cytidine 5'-diphospho)-2-C-methyl-D-erythritol. 4-(Cytidine 5'-diphospho)-2-C-methyl-D-erythritol + ATP <=> 2-Phospho-4-(cytidine 5'-diphospho)-2-C-methyl-D-erythritol + ADP (R05634, EC 2.7.1.148). Catalysed by 4-diphosphocytidyl-2-C-methyl-D-erythritol kinase: IC762_08850.
5. 2-Phospho-4-(cytidine 5'-diphospho)-2-C-methyl-D-erythritol <=> 2-C-Methyl-D-erythritol 2,4-cyclodiphosphate. 2-Phospho-4-(cytidine 5'-diphospho)-2-C-methyl-D-erythritol <=> 2-C-Methyl-D-erythritol 2,4-cyclodiphosphate + CMP (R05637, EC 4.6.1.12). Catalysed by 2-C-methyl-D-erythritol 4-phosphate cytidylyltransferase / 2-C-methyl-D-erythritol 2,4-cyclodiphosphate synthase: IC762_18295.
6. 2-C-Methyl-D-erythritol 2,4-cyclodiphosphate <=> 1-Hydroxy-2-methyl-2-butenyl 4-diphosphate. 2-C-Methyl-D-erythritol 2,4-cyclodiphosphate + 2 Reduced ferredoxin <=> 1-Hydroxy-2-methyl-2-butenyl 4-diphosphate + H2O + 2 Oxidized ferredoxin (R08689, EC 1.17.7.1). Catalysed by (E)-4-hydroxy-3-methylbut-2-enyl-diphosphate synthase: ispG (IC762_02895). Alternatively: 1-Hydroxy-2-methyl-2-butenyl 4-diphosphate + H2O + Oxidized flavodoxin <=> 2-C-Methyl-D-erythritol 2,4-cyclodiphosphate + Reduced flavodoxin (R10859, EC 1.17.7.3). Catalysed by (E)-4-hydroxy-3-methylbut-2-enyl-diphosphate synthase: ispG.
7. 1-Hydroxy-2-methyl-2-butenyl 4-diphosphate <=> Isopentenyl diphosphate. 1-Hydroxy-2-methyl-2-butenyl 4-diphosphate + 2 Reduced ferredoxin + 2 H+ <=> Isopentenyl diphosphate + 2 Oxidized ferredoxin + H2O (R05884, EC 1.17.7.4). Catalysed by 4-hydroxy-3-methylbut-2-en-1-yl diphosphate reductase: ispH (IC762_04355), ispH (IC762_11745).
8. Isopentenyl diphosphate <=> Dimethylallyl diphosphate. Reaction R01123. No gene is listed for this step.

## Reaction sequence 62 (genes listed for only part of it)
1. Glycine <=> L-Serine. Reaction R00945 (IC762_20550), as in step 6 of reaction sequence 55.
2. L-Serine <=> Hydroxypyruvate. Reaction R00588 (IC762_02370, IC762_25180, IC762_25190), as in step 7 of reaction sequence 55.
3. Hydroxypyruvate <=> D-Glycerate. Reaction R01388 (IC762_00275, IC762_05340, IC762_08055), as in step 8 of reaction sequence 55.
4. D-Glycerate <=> 2-Phospho-D-glycerate. D-Glycerate + ATP <=> 2-Phospho-D-glycerate + ADP (R08572, EC 2.7.1.165). Catalysed by glycerate 2-kinase: IC762_33930.
5. 2-Phospho-D-glycerate <=> Phosphoenolpyruvate. Reaction R00658 (eno), as in step 2 of reaction sequence 13.
6. Phosphoenolpyruvate <=> Oxaloacetate. Orthophosphate + Oxaloacetate <=> H2O + Phosphoenolpyruvate + CO2 (R00345, EC 4.1.1.31). Catalysed by phosphoenolpyruvate carboxylase: ppc (IC762_11475).
7. Oxaloacetate <=> (S)-Malate. Reaction R00342 (mdh), as in step 10 of reaction sequence 4.
8. (S)-Malate <=> L-Malyl-CoA. Reaction R01256. No gene is listed for this step.
9. L-Malyl-CoA <=> Glyoxylate. Reaction R00473. No gene is listed for this step.
10. Glyoxylate <=> Glycine. Reaction R00588 (IC762_02370, IC762_25180, IC762_25190), as in step 7 of reaction sequence 55.

## Reaction sequence 63
1. L-Glutamine <=> Carbamoyl phosphate. 2 ATP + L-Glutamine + HCO3- + H2O <=> 2 ADP + Orthophosphate + L-Glutamate + Carbamoyl phosphate (R00575, EC 6.3.5.5). Catalysed by carbamoyl-phosphate synthase large subunit: carB (IC762_06925); carbamoyl-phosphate synthase small subunit: carA (IC762_06960).
2. Carbamoyl phosphate <=> N-Carbamoyl-L-aspartate. Carbamoyl phosphate + L-Aspartate <=> Orthophosphate + N-Carbamoyl-L-aspartate (R01397, EC 2.1.3.2). Catalysed by aspartate carbamoyltransferase catalytic subunit: IC762_20885.
3. N-Carbamoyl-L-aspartate <=> (S)-Dihydroorotate. (S)-Dihydroorotate + H2O <=> N-Carbamoyl-L-aspartate (R01993, EC 3.5.2.3). Catalysed by dihydroorotase: IC762_20890, IC762_22835, IC762_27165.
4. (S)-Dihydroorotate <=> Orotate. (S)-Dihydroorotate + Quinone <=> Orotate + Hydroquinone (R01868, EC 1.3.5.2). Catalysed by dihydroorotate dehydrogenase: IC762_33650.
5. Orotate + 5-Phospho-alpha-D-ribose 1-diphosphate <=> Orotidine 5'-phosphate. Orotidine 5'-phosphate + Diphosphate <=> Orotate + 5-Phospho-alpha-D-ribose 1-diphosphate (R01870, EC 2.4.2.10). Catalysed by orotate phosphoribosyltransferase: IC762_32710.
6. Orotidine 5'-phosphate <=> UMP. Orotidine 5'-phosphate <=> UMP + CO2 (R00965, EC 4.1.1.23). Catalysed by orotidine-5'-phosphate decarboxylase: pyrF (IC762_00745).

## Reaction sequence 64 (genes listed for only part of it)
1. L-Leucine <=> 4-Methyl-2-oxopentanoate. L-Leucine + 2-Oxoglutarate <=> 4-Methyl-2-oxopentanoate + L-Glutamate (R01090, EC 2.6.1.42). Catalysed by branched-chain amino acid aminotransferase: IC762_06780.
2. 4-Methyl-2-oxopentanoate + Enzyme N6-(lipoyl)lysine => [Dihydrolipoyllysine-residue (2-methylpropanoyl)transferase] S-(3-methylbutanoyl)dihydrolipoyllysine. Reaction R07601 then R07602. No gene is listed for this step.
3. [Dihydrolipoyllysine-residue (2-methylpropanoyl)transferase] S-(3-methylbutanoyl)dihydrolipoyllysine <=> 3-Methylbutanoyl-CoA + Enzyme N6-(dihydrolipoyl)lysine. Reaction R04097. No gene is listed for this step.
4. Enzyme N6-(dihydrolipoyl)lysine <=> Enzyme N6-(lipoyl)lysine. Reaction R07618 (IC762_01965, lpdA), as in step 6 of reaction sequence 4.
5. From the product of step 3: 3-Methylbutanoyl-CoA <=> 3-Methylcrotonyl-CoA. 3-Methylbutanoyl-CoA + FAD <=> 3-Methylcrotonyl-CoA + FADH2 (R04095, EC 1.3.8.4, 1.3.8.7). Catalysed by acyl-CoA dehydrogenase: IC762_03525, IC762_06580, IC762_11415, IC762_11450, IC762_14255, IC762_14640, IC762_15145, IC762_16340, IC762_18395, IC762_22165, IC762_28230, IC762_28415, IC762_34765; isovaleryl-CoA dehydrogenase: IC762_17350.
6. 3-Methylcrotonyl-CoA <=> 3-Methylglutaconyl-CoA. ATP + 3-Methylcrotonyl-CoA + HCO3- <=> ADP + Orthophosphate + 3-Methylglutaconyl-CoA (R04138, EC 6.4.1.4). Catalysed by 3-methylcrotonyl-CoA carboxylase alpha subunit: IC762_17360; 3-methylcrotonyl-CoA carboxylase beta subunit: IC762_17355.
7. 3-Methylglutaconyl-CoA <=> (S)-3-Hydroxy-3-methylglutaryl-CoA. (S)-3-Hydroxy-3-methylglutaryl-CoA <=> 3-Methylglutaconyl-CoA + H2O (R02085, EC 4.2.1.18). Catalysed by methylglutaconyl-CoA hydratase: IC762_03690.
8. (S)-3-Hydroxy-3-methylglutaryl-CoA <=> Acetoacetate. (S)-3-Hydroxy-3-methylglutaryl-CoA <=> Acetyl-CoA + Acetoacetate (R01360, EC 4.1.3.4). Catalysed by hydroxymethylglutaryl-CoA lyase: IC762_00680, IC762_17365.

## Reaction sequence 65 (genes listed for only part of it)
1. Chorismate <=> 4-Hydroxybenzoate. Reaction R01302. No gene is listed for this step.
2. 4-Hydroxybenzoate + all-trans-Polyprenyl diphosphate <=> 4-Hydroxy-3-polyprenylbenzoate. all-trans-Polyprenyl diphosphate + 4-Hydroxybenzoate <=> 4-Hydroxy-3-polyprenylbenzoate + Diphosphate (R05000, EC 2.5.1.39). Catalysed by 4-hydroxybenzoate polyprenyltransferase: IC762_06520.
3. 4-Hydroxy-3-polyprenylbenzoate <=> 2-Polyprenylphenol. 2-Polyprenylphenol + CO2 <=> 4-Hydroxy-3-polyprenylbenzoate (R04985, EC 4.1.1.98). Catalysed by flavin prenyltransferase: IC762_14080, IC762_29460.
4. 2-Polyprenylphenol <=> 2-Polyprenyl-6-hydroxyphenol. Reaction R08768. No gene is listed for this step.
5. 2-Polyprenyl-6-hydroxyphenol <=> 2-Polyprenyl-6-methoxyphenol. 2-Polyprenyl-6-hydroxyphenol + S-Adenosyl-L-methionine <=> 2-Polyprenyl-6-methoxyphenol + S-Adenosyl-L-homocysteine (R08769, EC 2.1.1.222). Catalysed by 2-polyprenyl-6-hydroxyphenyl methylase / 3-demethylubiquinone-9 3-methyltransferase: ubiG (IC762_03070).
6. 2-Polyprenyl-6-methoxyphenol <=> 2-Methoxy-6-all-trans-polyprenyl-1,4-benzoquinol. 2-Polyprenyl-6-methoxyphenol + Oxygen <=> 2-Methoxy-6-all-trans-polyprenyl-1,4-benzoquinol + H2O (R12658, EC 1.14.13.-). Catalysed by 2-octaprenyl-6-methoxyphenol hydroxylase: IC762_01110, IC762_18700.
7. 2-Methoxy-6-all-trans-polyprenyl-1,4-benzoquinol <=> 5-Methoxy-2-methyl-3-(all-trans-polyprenyl)benzene-1,4-diol. S-Adenosyl-L-methionine + 2-Methoxy-6-all-trans-polyprenyl-1,4-benzoquinol <=> S-Adenosyl-L-homocysteine + 5-Methoxy-2-methyl-3-(all-trans-polyprenyl)benzene-1,4-diol (R09737, EC 2.1.1.201). Catalysed by demethylmenaquinone methyltransferase / 2-methoxy-6-polyprenyl-1,4-benzoquinol methylase: ubiE (IC762_00310).
8. 5-Methoxy-2-methyl-3-(all-trans-polyprenyl)benzene-1,4-diol <=> 3-Demethylubiquinol. Reaction R12067. No gene is listed for this step.
9. 3-Demethylubiquinol <=> Ubiquinol. S-Adenosyl-L-methionine + 3-Demethylubiquinol <=> S-Adenosyl-L-homocysteine + Ubiquinol (R12657, EC 2.1.1.64). Catalysed by 2-polyprenyl-6-hydroxyphenyl methylase / 3-demethylubiquinone-9 3-methyltransferase: ubiG.

## Reaction sequence 66 (genes listed for only part of it)
1. Malonyl-[acyl-carrier protein] <=> Malonyl-[acp] methyl ester. Reaction R09543. No gene is listed for this step.
2. Malonyl-[acp] methyl ester <=> 3-Ketoglutaryl-[acp] methyl ester. Malonyl-[acp] methyl ester + Malonyl-[acyl-carrier protein] <=> 3-Ketoglutaryl-[acp] methyl ester + CO2 + Acyl-carrier protein (R10115, EC 2.3.1.179, 2.3.1.41). Catalysed by 3-oxoacyl-[acyl-carrier-protein] synthase I: fabB; 3-oxoacyl-[acyl-carrier-protein] synthase II: IC762_14800, IC762_14805, fabF.
3. 3-Ketoglutaryl-[acp] methyl ester <=> 3-Hydroxyglutaryl-[acp] methyl ester. 3-Ketoglutaryl-[acp] methyl ester + NADPH + H+ <=> 3-Hydroxyglutaryl-[acp] methyl ester + NADP+ (R10116, EC 1.1.1.100). Catalysed by 3-oxoacyl-[acyl-carrier protein] reductase: IC762_05080, IC762_09955, IC762_10080, IC762_14155, IC762_14635, fabG, IC762_22690, IC762_30570, IC762_31385, IC762_31865, IC762_31870.
4. 3-Hydroxyglutaryl-[acp] methyl ester <=> Enoylglutaryl-[acp] methyl ester. 3-Hydroxyglutaryl-[acp] methyl ester <=> Enoylglutaryl-[acp] methyl ester + H2O (R10117, EC 4.2.1.59). Catalysed by 3-hydroxyacyl-[acyl-carrier-protein] dehydratase: IC762_14810, fabZ.
5. Enoylglutaryl-[acp] methyl ester <=> Glutaryl-[acp] methyl ester. Reaction R10118. No gene is listed for this step.
6. Glutaryl-[acp] methyl ester <=> 3-Ketopimeloyl-[acp] methyl ester. Glutaryl-[acp] methyl ester + Malonyl-[acyl-carrier protein] <=> 3-Ketopimeloyl-[acp] methyl ester + CO2 + Acyl-carrier protein (R10119, EC 2.3.1.179, 2.3.1.41). Catalysed by 3-oxoacyl-[acyl-carrier-protein] synthase I: fabB; 3-oxoacyl-[acyl-carrier-protein] synthase II: IC762_14800, IC762_14805, fabF.
7. 3-Ketopimeloyl-[acp] methyl ester <=> 3-Hydroxypimeloyl-[acp] methyl ester. 3-Ketopimeloyl-[acp] methyl ester + NADPH + H+ <=> 3-Hydroxypimeloyl-[acp] methyl ester + NADP+ (R10120, EC 1.1.1.100). Catalysed by 3-oxoacyl-[acyl-carrier protein] reductase: IC762_05080, IC762_09955, IC762_10080, IC762_14155, IC762_14635, fabG, IC762_22690, IC762_30570, IC762_31385, IC762_31865, IC762_31870.
8. 3-Hydroxypimeloyl-[acp] methyl ester <=> Enoylpimeloyl-[acp] methyl ester. 3-Hydroxypimeloyl-[acp] methyl ester <=> Enoylpimeloyl-[acp] methyl ester + H2O (R10121, EC 4.2.1.59). Catalysed by 3-hydroxyacyl-[acyl-carrier-protein] dehydratase: IC762_14810, fabZ.
9. Enoylpimeloyl-[acp] methyl ester <=> Pimeloyl-[acyl-carrier protein] methyl ester. Reaction R10122. No gene is listed for this step.
10. Pimeloyl-[acyl-carrier protein] methyl ester <=> Pimeloyl-[acyl-carrier protein]. Reaction R09725. No gene is listed for this step.

## Reaction sequence 67 (genes listed for only part of it)
1. Phenylacetic acid <=> Phenylacetyl-CoA. ATP + Phenylacetic acid + CoA <=> AMP + Diphosphate + Phenylacetyl-CoA (R02539, EC 6.2.1.30). Catalysed by phenylacetate-CoA ligase: paaF (IC762_10970).
2. Phenylacetyl-CoA <=> 2-(1,2-Epoxy-1,2-dihydrophenyl)acetyl-CoA. Phenylacetyl-CoA + Oxygen + NADPH + H+ <=> 2-(1,2-Epoxy-1,2-dihydrophenyl)acetyl-CoA + H2O + NADP+ (R09838, EC 1.14.13.149). Catalysed by ring-1,2-phenylacetyl-CoA epoxidase subunit PaaA: paaA (IC762_10940); ring-1,2-phenylacetyl-CoA epoxidase subunit PaaB: paaB (IC762_10945); ring-1,2-phenylacetyl-CoA epoxidase subunit PaaC: paaC (IC762_10950); ring-1,2-phenylacetyl-CoA epoxidase subunit PaaD: paaJ (IC762_10955); ring-1,2-phenylacetyl-CoA epoxidase subunit PaaE: paaK (IC762_10960).
3. 2-(1,2-Epoxy-1,2-dihydrophenyl)acetyl-CoA <=> 2-Oxepin-2(3H)-ylideneacetyl-CoA (R09837, EC 5.3.3.18). Catalysed by 2-(1,2-epoxy-1,2-dihydrophenyl)acetyl-CoA isomerase: IC762_03505, IC762_11430, IC762_14220, IC762_27785.
4. 2-Oxepin-2(3H)-ylideneacetyl-CoA <=> 3-Oxo-5,6-dehydrosuberyl-CoA semialdehyde. Reaction R09836. No gene is listed for this step.
5. 3-Oxo-5,6-dehydrosuberyl-CoA semialdehyde <=> 3-Oxo-5,6-dehydrosuberyl-CoA. Reaction R09820. No gene is listed for this step.
6. 3-Oxo-5,6-dehydrosuberyl-CoA <=> 5-Carboxy-2-pentenoyl-CoA. 3-Oxo-5,6-dehydrosuberyl-CoA + CoA <=> 5-Carboxy-2-pentenoyl-CoA + Acetyl-CoA (R09839, EC 2.3.1.223). Catalysed by 2-(1,2-epoxy-1,2-dihydrophenyl)acetyl-CoA isomerase: IC762_03505, IC762_11430, IC762_14220, IC762_27785.
7. 5-Carboxy-2-pentenoyl-CoA <=> (3S)-3-Hydroxyadipyl-CoA. 5-Carboxy-2-pentenoyl-CoA + H2O <=> (3S)-3-Hydroxyadipyl-CoA (R06942, EC 4.2.1.17). Catalysed by enoyl-CoA hydratase: IC762_11890; 3-hydroxyacyl-CoA dehydrogenase / enoyl-CoA hydratase / 3-hydroxybutyryl-CoA epimerase: IC762_08375, IC762_14280, IC762_33535.
8. (3S)-3-Hydroxyadipyl-CoA <=> 3-Oxoadipyl-CoA. (3S)-3-Hydroxyadipyl-CoA + NAD+ <=> 3-Oxoadipyl-CoA + NADH + H+ (R06941, EC 1.1.1.157, 1.1.1.35). Catalysed by 3-hydroxybutyryl-CoA dehydrogenase: IC762_13800, IC762_18895, IC762_31665; 3-hydroxyacyl-CoA dehydrogenase / enoyl-CoA hydratase / 3-hydroxybutyryl-CoA epimerase: IC762_08375, IC762_14280, IC762_33535.
9. 3-Oxoadipyl-CoA <=> Succinyl-CoA. Reaction R00829. No gene is listed for this step.

## Reaction sequence 68
1. UDP <=> dUDP. Reaction R02018 (IC762_16640), as in step 7 of reaction sequence 60.

The pathway described above: Metabolic pathways - Bradyrhizobium genosp. L
KEGG pathway bgk01100
